# Tryptophan metabolism - Chlamydia pecorum P787
KEGG pathway cpec00380
Organism: Chlamydia pecorum P787 (Prokaryotes > Bacteria > Chlamydiota > Chlamydia)
Projected from a reference pathway through KEGG orthologs, so not all of it need apply to this organism.
Class: Metabolism > Amino acid metabolism

Reactions:
- 3-Hydroxy-L-kynurenine => 3-Hydroxyanthranilate. 3-Hydroxy-L-kynurenine + H2O <=> 3-Hydroxyanthranilate + L-Alanine (R02668, EC 3.7.1.3). Catalysed by kynureninase: kynU (CPE3_0672).
- L-Formylkynurenine => Formylanthranilate. L-Formylkynurenine + H2O <=> Formylanthranilate + L-Alanine (R03936, EC 3.7.1.3). Catalysed by kynureninase: kynU.
- L-Kynurenine => Anthranilate. L-Kynurenine + H2O <=> Anthranilate + L-Alanine (R00987, EC 3.7.1.3). Catalysed by kynureninase: kynU.
- 2-Oxoadipate => Glutaryl-CoA. 2-Oxoadipate + CoA + NAD+ <=> Glutaryl-CoA + CO2 + NADH + H+ (R01933, EC 1.2.1.-). Catalysed by dihydrolipoyl dehydrogenase: lpdA (CPE3_0893); 2-oxoglutarate dehydrogenase E2 component (dihydrolipoamide succinyltransferase): CPE3_0223, sucB (CPE3_0405).
